One subsystem of The Consensus Genome-Scale Metabolic Model of Yeast (hongzhonglu/digital_cell_course), a genome-scale metabolic model of Saccharomyces cerevisiae S288C: 10 reactions and 11 genes.

1. aspartate transaminase, EC 2.6.1.1
   2-oxoglutarate + L-aspartate <=> L-glutamate + oxaloacetate  (peroxisome)
   Genes: AAT2
   Evidence: PMID 9288922

2. L-alanine transaminase, EC 2.6.1.2
   2-oxoglutarate + L-alanine <=> L-glutamate + pyruvate  (mitochondrion)
   Genes: ALT1

3. Monoamide of a dicarboxylic acid amidohydrolase, EC 3.5.1.3
   H2O + 2-Oxoglutaramate <=> 2-oxoglutarate + ammonium  (cytoplasm)
   Genes: NIT3
   Note: added after new annotation (PR #142)

4. 4-aminobutyrate transaminase, EC 2.6.1.19
   2-oxoglutarate + gamma-aminobutyrate => L-glutamate + succinic semialdehyde  (cytoplasm)
   Genes: UGA1
   Evidence: PMID 10590462

5. aspartate transaminase, EC 2.6.1.1
   2-oxoglutarate + L-aspartate <=> L-glutamate + oxaloacetate  (cytoplasm)
   Genes: AAT2
   Evidence: PMID 1859361

6. glutamate decarboxylase, EC 4.1.1.15
   H+ + L-glutamate => carbon dioxide + gamma-aminobutyrate  (cytoplasm)
   Genes: GAD1
   Evidence: PMID 11031268

7. glutamine synthetase, EC 6.3.1.2
   ammonium + ATP + L-glutamate => ADP + H+ + L-glutamine + phosphate  (cytoplasm)
   Genes: GLN1
   Evidence: PMID 9611819

8. asparagine synthase (glutamine-hydrolysing), EC 6.3.5.4
   ATP + H2O + L-aspartate + L-glutamine => AMP + diphosphate + H+ + L-asparagine + L-glutamate  (cytoplasm)
   Genes: ASN2 or ASN1
   Evidence: PMID 9881155

9. succinate-semialdehyde dehydrogenase (NADP), EC 1.2.1.16
   H2O + NADP(+) + succinic semialdehyde => 2 H+ + NADPH + succinate  (cytoplasm)
   Genes: UGA2
   Evidence: PMID 11031268

10. glutamate dehydrogenase (NADP), EC 1.4.1.4
   2-oxoglutarate + ammonium + H+ + NADPH => H2O + L-glutamate + NADP(+)  (cytoplasm)
   Genes: GDH3 or GDH1

Genes: UGA1, ASN2, ASN1, AAT2, GAD1, GDH3, GDH1, GLN1, ALT1, UGA2, NIT3

Subsystem: Alanine, aspartate and glutamate metabolism